Path2Models BMID000000140791: Nicotinate and nicotinamide metabolism
Organism: Orientia tsutsugamushi (strain Boryong)
2 reactions and 1 gene.
The model assigns no subsystems; reactions are grouped by the KEGG pathway of their KEGG reaction, so a group may be only a fragment of its pathway. Arrows are two-way because the pipeline did not curate directions.

1. ATP:NAD+ 2'-phosphotransferase (MNXR3759_i), EC 2.7.1.23
   H(+) + NADP(+) + ADP <=> ATP + NAD(+)  (intracellular)
   Genes: OTBS_1220

2. NADPH:NAD+ oxidoreductase (MNXR3771_i), EC 1.6.1.1, 1.6.1.2
   NADPH + NAD(+) <=> NADH(2-) + NADP(+)  (intracellular)
   Genes: OTBS_1220